Nicotinate and nicotinamide metabolism - Bifidobacterium breve NCFB 2258
KEGG pathway bbrn00760
Organism: Bifidobacterium breve NCFB 2258 (Prokaryotes > Bacteria > Actinomycetota > Bifidobacterium)
Genes are placed on KEGG's reference pathway by orthology. The organism may not use every step.
Class: Metabolism > Metabolism of cofactors and vitamins

## NAD biosynthesis, aspartate => quinolinate => NAD (module M00115, complete in this genome)
(1) L-Aspartate => Iminoaspartate. L-Aspartate + Oxygen <=> Iminoaspartate + Hydrogen peroxide (R00481, EC 1.4.3.16). Catalysed by L-aspartate oxidase: B2258_1193.
(2) Iminoaspartate => Quinolinate. Quinolinate + 2 H2O + Orthophosphate <=> Iminoaspartate + Glycerone phosphate (R04292, EC 2.5.1.72). Catalysed by quinolinate synthase: B2258_1194.
(3) Quinolinate => Nicotinate D-ribonucleotide. Nicotinate D-ribonucleotide + Diphosphate + CO2 <=> Quinolinate + 5-Phospho-alpha-D-ribose 1-diphosphate (R03348, EC 2.4.2.19). Catalysed by nicotinate-nucleotide pyrophosphorylase (carboxylating): B2258_1192.
(4) Nicotinate D-ribonucleotide <=> Deamino-NAD+. ATP + Nicotinate D-ribonucleotide <=> Diphosphate + Deamino-NAD+ (R03005, EC 2.7.7.18). Catalysed by nicotinate-nucleotide adenylyltransferase: B2258_0688.
(5) Deamino-NAD+ => NAD+. ATP + Deamino-NAD+ + L-Glutamine + H2O <=> AMP + Diphosphate + NAD+ + L-Glutamate (R00257, EC 6.3.5.1). Catalysed by NAD+ synthase (glutamine-hydrolysing): B2258_0756.

## Further reactions
* Nicotinate D-ribonucleotide <=> Nicotinate. Nicotinate D-ribonucleotide + Diphosphate + ADP + Orthophosphate <=> Nicotinate + 5-Phospho-alpha-D-ribose 1-diphosphate + ATP + H2O + H+ (R01724, EC 6.3.4.21). Catalysed by nicotinate phosphoribosyltransferase: B2258_0373.
* Deamino-NAD+ => Nicotinate D-ribonucleotide. Deamino-NAD+ + H2O <=> AMP + Nicotinate D-ribonucleotide (R03004, EC 3.6.1.22). Catalysed by NAD+ diphosphatase: B2258_0433.
* Nicotinamide => Nicotinate. Nicotinamide + H2O <=> Nicotinate + Ammonia (R01268, EC 3.5.1.19). Catalysed by nicotinamidase/pyrazinamidase: B2258_0843.
* NAD+ => Nicotinamide D-ribonucleotide. NAD+ + H2O <=> AMP + Nicotinamide D-ribonucleotide (R00103, EC 3.6.1.22). Catalysed by NAD+ diphosphatase: B2258_0433.
* Nicotinamide D-ribonucleotide <=> NAD+. ATP + Nicotinamide D-ribonucleotide <=> Diphosphate + NAD+ (R00137, EC 2.7.7.18). Catalysed by nicotinate-nucleotide adenylyltransferase: B2258_0688.
* NAD+ => NADP+. ATP + NAD+ <=> ADP + NADP+ (R00104, EC 2.7.1.23). Catalysed by NAD+ kinase: B2258_0676.
* NAD+ => Nicotinamide. NAD+ + Histone N6-acetyl-L-lysine + H2O <=> Nicotinamide + Histone-L-lysine + O-Acetyl-ADP-ribose + H+ (R10633, EC 2.3.1.286). Catalysed by NAD-dependent protein deacetylase/lipoamidase: B2258_1868.
* NAD+ => Nicotinamide. NAD+ + Protein N6-acetyl-L-lysine + H2O <=> Nicotinamide + Protein lysine + O-Acetyl-ADP-ribose + H+ (R10634, EC 2.3.1.286). Catalysed by NAD-dependent protein deacetylase/lipoamidase: B2258_1868.
* NAD+ <=> NADP+. NADPH + NAD+ + H+ <=> NADP+ + NADH + H+ (R13176, EC 7.1.1.1). Catalysed by proton-translocating NAD(P)+ transhydrogenase subunit alpha: B2258_0888, B2258_0889; proton-translocating NAD(P)+ transhydrogenase subunit beta: B2258_0890.
* Nicotinamide D-ribonucleotide => Nicotinate D-ribonucleotide. Nicotinamide D-ribonucleotide + H2O <=> Nicotinate D-ribonucleotide + Ammonia (R02322, EC 3.5.1.42). Catalysed by nicotinamide-nucleotide amidase: B2258_1157.

## Modules complete in this genome
* NAD biosynthesis, aspartate => quinolinate => NAD (M00115)
